One subsystem of 253.52 (emmamglass/ProbioticsAndWomensHealth), a genome-scale metabolic model of Chryseobacterium indologenes: 18 reactions and 8 genes.
The model file names no subsystems; reactions are grouped by the subsystem or pathway that their identifiers have in BiGG, VMH, KEGG or MetaCyc, so a group may be only a fragment of its pathway.
The model names genes by KEGG entries, such as ngv:CDO52_07320. These are probably homologs, not this organism's own genes.

reaction | equation | compartment | EC | gene rule | PMID
3-Hydroxyacyl-Coa Dehydrogenase (C12:0) | 3-Oxododecanoyl-CoA + NADH + H+ <-> NAD + (S)-3-Hydroxydodecanoyl-CoA | cytosol | 1.1.1.211, 1.1.1.35 | ngv:CDO52_07320 or cio:CEQ15_05470 | -
Enoyl-Coa Hydratase (C12:0) | (S)-3-Hydroxydodecanoyl-CoA <-> (2E)-Dodecenoyl-CoA + H2O | cytosol | 4.2.1.17, 4.2.1.74 | spor:SporoP33_05790 or ngv:CDO52_07320 | -
3-Hydroxyacyl-Coa Dehydrogenase (C14:0) | 3-Oxotetradecanoyl-CoA + NADH + H+ <-> NAD + (S)-3-Hydroxytetradecanoyl-CoA | cytosol | 1.1.1.211, 1.1.1.35 | ngv:CDO52_07320 or cio:CEQ15_05470 | -
Enoyl-Coa Hydratase (C14:0) | (S)-3-Hydroxytetradecanoyl-CoA <-> (2E)-Tetradecenoyl-CoA + H2O | cytosol | 4.2.1.17, 4.2.1.74 | spor:SporoP33_05790 or ngv:CDO52_07320 | -
3-Hydroxyacyl-Coa Dehydrogenase (C16:0) | 3-Oxopalmitoyl-CoA + NADH + H+ <-> NAD + (S)-3-Hydroxyhexadecanoyl-CoA | cytosol | 1.1.1.211, 1.1.1.35 | ngv:CDO52_07320 or cio:CEQ15_05470 | -
Enoyl-Coa Hydratase (C16:0) | (S)-3-Hydroxyhexadecanoyl-CoA <-> (2E)-Hexadecenoyl-CoA + H2O | cytosol | 4.2.1.17, 4.2.1.74 | spor:SporoP33_05790 or ngv:CDO52_07320 | -
3-ketoacyl-CoA thiolase | CoA + 3-Oxododecanoyl-CoA <-> Decanoyl-CoA + Acetyl-CoA | cytosol | 2.3.1.16 | cio:CEQ15_21250 or cio:CEQ15_05460 | -
Acetyl-Coa C-Acyltransferase, Putative / 3-Ketoacyl-Coa Thiolase, Putative | Butyryl-CoA + Acetyl-CoA <-> 3-Oxohexanoyl-CoA + CoA | cytosol | 2.3.1.16, 2.3.1.9 | cio:CEQ15_05265 or cio:CEQ15_07555 or cio:CEQ15_19200 or cio:CEQ15_21250 or cio:CEQ15_05460 | -
3-Hydroxyacyl-Coa Dehydrogenase (C6:0) | NADH + H+ + 3-Oxohexanoyl-CoA <-> NAD + (S)-Hydroxyhexanoyl-CoA | cytosol | 1.1.1.211, 1.1.1.35 | ngv:CDO52_07320 or cio:CEQ15_05470 | -
Enoyl-Coa Hydratase (C6:0) | (S)-Hydroxyhexanoyl-CoA <-> (2E)-Hexenoyl-CoA + H2O | cytosol | 4.2.1.-, 4.2.1.17, 4.2.1.74 | spor:SporoP33_05790 or ngv:CDO52_07320 | -
3-ketoacyl-CoA thiolase | CoA + 3-Oxopalmitoyl-CoA <-> Myristoyl-CoA + Acetyl-CoA | cytosol | 2.3.1.155, 2.3.1.16 | cio:CEQ15_21250 or cio:CEQ15_05460 | -
Acetyl-Coa C-Acyltransferase, Putative / 3-Ketoacyl-Coa Thiolase, Putative | Hexanoyl-CoA + Acetyl-CoA <-> CoA + 3-Oxooctanoyl-CoA | cytosol | 2.3.1.16 | cio:CEQ15_21250 or cio:CEQ15_05460 | -
3-Hydroxyacyl-Coa Dehydrogenase (C8:0) | 3-Oxooctanoyl-CoA + NADH + H+ <-> NAD + (S)-Hydroxyoctanoyl-CoA | cytosol | 1.1.1.211, 1.1.1.35 | ngv:CDO52_07320 or cio:CEQ15_05470 | -
Enoyl-Coa Hydratase (C8:0) | (S)-Hydroxyoctanoyl-CoA <-> (2E)-Octenoyl-CoA + H2O | cytosol | 4.2.1.17, 4.2.1.74 | spor:SporoP33_05790 or ngv:CDO52_07320 | -
3-ketoacyl-CoA thiolase | CoA + 3-Oxotetradecanoyl-CoA <-> Lauroyl-CoA + Acetyl-CoA | cytosol | 2.3.1.16 | cio:CEQ15_21250 or cio:CEQ15_05460 | -
3-ketoacyl-CoA thiolase | 3-Oxodecanoyl-CoA + CoA <-> Octanoyl-CoA + Acetyl-CoA | cytosol | 2.3.1.16 | cio:CEQ15_21250 or cio:CEQ15_05460 | -
3-Hydroxyacyl-Coa Dehydrogenase (C10:0) | NADH + H+ + 3-Oxodecanoyl-CoA <-> NAD + (S)-Hydroxydecanoyl-CoA | cytosol | 1.1.1.211, 1.1.1.35 | cio:CEQ15_05470 | -
Enoyl-Coa Hydratase (C10:0) | (S)-Hydroxydecanoyl-CoA <-> (2E)-Decenoyl-CoA + H2O | cytosol | 4.2.1.17, 4.2.1.74 | spor:SporoP33_05790 or ngv:CDO52_07320 | -

Subsystem: Fatty acid elongation